180_genome (pavan-kumar-s/community_modelling): L-asparagine degradation III (mammalian)
Organism: an organism or community that the file does not name
8 reactions and 6 genes.

1. L-Asparagine amidohydrolase, EC 3.5.1.38, 3.5.1.1
   H2O + L-Asparagine → NH3 + L-Aspartate  (cytosol)
   Genes: NODE_1_182162_181176

2. L-Aspartate:2-oxoglutarate aminotransferase, EC 2.6.1.1
   2-Oxoglutarate + L-Aspartate ⇌ L-Glutamate + Oxaloacetate  (cytosol)
   Genes: NODE_1_82255_83433 or NODE_1_886955_885795 or NODE_1_1849522_1850661

3. L-Phenylalanine:2-oxoglutarate aminotransferase, EC 2.6.1.1, 2.6.1.57, 2.6.1.27
   2-Oxoglutarate + L-Phenylalanine ⇌ L-Glutamate + Phenylpyruvate  (cytosol)
   Genes: NODE_1_82255_83433 or NODE_1_886955_885795 or NODE_1_1849522_1850661 or NODE_1_1700195_1699014 or NODE_1_455616_456815

4. L-Tyrosine:2-oxoglutarate aminotransferase, EC 2.6.1.1
   2-Oxoglutarate + L-Tyrosine ⇌ L-Glutamate + p-hydroxyphenylpyruvate  (cytosol)
   Genes: NODE_1_82255_83433 or NODE_1_886955_885795 or NODE_1_1849522_1850661 or NODE_1_1700195_1699014 or NODE_1_455616_456815

5. L-Cysteine:2-oxoglutarate aminotransferase, EC 2.6.1.1
   2-Oxoglutarate + L-Cysteine ⇌ L-Glutamate + Mercaptopyruvate  (cytosol)
   Genes: NODE_1_82255_83433 or NODE_1_886955_885795 or NODE_1_1849522_1850661

6. L-Cysteate:2-oxoglutarate aminotransferase, EC 2.6.1.1
   2-Oxoglutarate + L-Cysteate ⇌ L-Glutamate + 3-Sulfopyruvate  (cytosol)
   Genes: NODE_1_82255_83433 or NODE_1_886955_885795 or NODE_1_1849522_1850661

7. 3-Sulfino-L-alanine:2-oxoglutarate aminotransferase, EC 2.6.1.1
   2-Oxoglutarate + 3-Sulfinoalanine ⇌ L-Glutamate + 3-Sulfinopyruvate  (cytosol)
   Genes: NODE_1_82255_83433 or NODE_1_886955_885795 or NODE_1_1849522_1850661

8. L-erythro-4-Hydroxyglutamate:2-oxoglutarate aminotransferase, EC 2.6.1.1
   2-Oxoglutarate + (2S,4R)-2-amino-4-hydroxypentanedioate ⇌ L-Glutamate + (2R)-2-hydroxy-4-oxopentanedioate  (cytosol)
   Genes: NODE_1_82255_83433 or NODE_1_886955_885795 or NODE_1_1849522_1850661

Genes: NODE_1_82255_83433, NODE_1_886955_885795, NODE_1_1849522_1850661, NODE_1_182162_181176, NODE_1_1700195_1699014, NODE_1_455616_456815